Faecimonas_gallistercoris_corn_gapFilled_adapted (ParkinsonLab/Chicken_microbiome): acetylene degradation
Organism: an organism or community that the file does not name
3 reactions and 3 genes.

1. acetaldehyde:NAD+ oxidoreductase (CoA-acetylating), EC 1.2.1.10
   NAD + CoA + Acetaldehyde ⇌ H+ + NADH + Acetyl-CoA  (cytosol)
   Genes: k141_355_5722_8274

2. butanal:NAD+ oxidoreductase (CoA-acylating), EC 1.2.1.57
   NAD + CoA + Butanal ⇌ H+ + NADH + Butyryl-CoA  (cytosol)
   Genes: k141_355_5752_8268

3. Propane-1,3-diol:NAD+ 1-oxidoreductase, EC 1.1.1.202
   H+ + NADH + Propanal ⇌ NAD + Optal  (cytosol)
   Genes: k141_318_13457_12309 or k141_355_5722_8274